P2_D9 (Mvgnu/glyclact): Pyrimidine catabolism
Organism: an organism or community that the file does not name
5 reactions and 4 genes.
The model file names no subsystems; reactions are grouped by the subsystem or pathway that their identifiers have in BiGG, VMH, KEGG or MetaCyc, so a group may be only a fragment of its pathway.

reaction | equation | compartment | EC | gene rule | PMID
Dihydropyrimidinase (dihydrothymine) | 5,6-Dihydrothymine + H2O → 3-Ureidoisobutyrate + H+ | cytosol | 3.5.2.2 | EIOIGFPH_03835 | -
Beta-ureidopropionase (D-3-amino-isobutanoate forming) | 3-Ureidoisobutyrate + H2O + 2 H+ → D-3-Amino-isobutanoate + CO2 + Ammonium | cytosol | - | EIOIGFPH_01526 | -
Dihydrouracil dehydrogenase (NADP) | 5,6-dihydrouracil + NADP+ ⇌ H+ + NADPH + Uracil | cytosol | 1.3.1.2 | EIOIGFPH_03836 | -
Dihydrothymin dehydrogenase (NADP) | 5,6-Dihydrothymine + NADP+ ⇌ H+ + NADPH + Thymine | cytosol | 1.3.1.2 | EIOIGFPH_03836 | -
B-ureidopropionase | N-Carbamoyl-beta-alanine + H2O + 2 H+ → Beta-Alanine + CO2 + Ammonium | cytosol | 3.5.1.6 | EIOIGFPH_03832 | -

Genes: EIOIGFPH_01526, EIOIGFPH_03835, EIOIGFPH_03836, EIOIGFPH_03832